Path2Models BMID000000141274: Porphyrin and chlorophyll metabolism
Organism: Teredinibacter turnerae (strain ATCC 39867 / T7901)
31 reactions and 26 genes.
The model assigns no subsystems; reactions are grouped by the KEGG pathway of their KEGG reaction, so a group may be only a fragment of its pathway. Arrows are two-way because the pipeline did not curate directions.

1. protoheme IX farnesyltransferase, EC 2.5.1.-
   H2O + heme b + Farnesyl diphosphate <=> diphosphate(3-) + ferroheme o  (intracellular)
   Genes: TERTU_0086

2. R07412
   ferroheme o <=> heme a  (intracellular)
   Genes: TERTU_0085

3. L-glutamate:tRNA(Glu) ligase (AMP-forming), EC 6.1.1.17, 6.1.1.24
   ATP + L-glutamate + tRNA(Glu) <=> diphosphate(3-) + AMP + L-glutamyl-tRNA(Glu)  (intracellular)
   Genes: TERTU_2579

4. L-glutamate-semialdehyde: NADP+ oxidoreductase(L-glutamyl-tRNA(Glu)-forming), EC 1.2.1.70
   H(+) + NADPH + L-glutamyl-tRNA(Glu) <=> (S)-4-amino-5-oxopentanoic acid zwitterion + NADP(+) + tRNA(Glu)  (intracellular)
   Genes: TERTU_3845

5. (S)-4-Amino-5-oxopentanoate 4,5-aminomutase, EC 5.4.3.8
   5-aminolevulinate <=> (S)-4-amino-5-oxopentanoic acid zwitterion  (intracellular)
   Genes: TERTU_3069

6. R05222, EC 2.7.7.62
   H(+) + GTP + adenosylcobinamide phosphate(1-) <=> diphosphate(3-) + adenosylcobinamide-GDP  (intracellular)
   Genes: TERTU_3615

7. R05223, EC 2.7.8.26
   H(+) + GMP(3-) + adenosylcobalamin <=> adenosylcobinamide-GDP + alpha-ribazole  (intracellular)
   Genes: TERTU_3618

8. R04594, EC 3.1.3.73
   alpha-ribazole + phosphate <=> alpha-ribazole 5'-phosphate(2-) + H2O  (intracellular)
   Genes: TERTU_3617

9. Nicotinate-nucleotide:dimethylbenzimidazole phospho-D-ribosyltransferase, EC 2.4.2.21
   H(+) + alpha-ribazole 5'-phosphate(2-) + nicotinate <=> 5,6-dimethylbenzimidazole + nicotinate beta-D-ribonucleotide  (intracellular)
   Genes: TERTU_3616

10. protoheme ferro-lyase (protoporphyrin-forming), EC 4.99.1.1
   2 H(+) + heme b <=> Fe(2+) + Protoporphyrin  (intracellular)
   Genes: TERTU_4338

11. S-Adenosyl-L-methionine:uroporphyrin-III C-methyltransferase, EC 4.99.1.4
   H(+) + 2 H(+) + siroheme <=> Fe(2+) + sirohydrochlorin  (intracellular)
   Genes: TERTU_1974

12. S-Adenosyl-L-methionine:uroporphyrin-III C-methyltransferase, EC 1.3.1.76, 2.1.1.107
   H(+) + NADH(2-) + sirohydrochlorin <=> NAD(+) + dihydrosirohydrochlorin  (intracellular)
   Genes: TERTU_1974

13. S-adenosyl-L-methionine:uroporphyrin-III C-methyltransferase, EC 2.1.1.107
   H(+) + 2 S-adenosyl-L-homocysteine + dihydrosirohydrochlorin <=> 2 S-adenosyl-L-methionine + uroporphyrinogen III(8-)  (intracellular)
   Genes: TERTU_0199 or TERTU_1974 or TERTU_2949

14. coproporphyrinogen-III:S-adenosyl-L-methionine oxidoreductase(decarboxylating), EC 1.3.99.22
   2 CO(2) + 2 5'-deoxyadenosine + protoporphyrinogen(2-) + 2 L-methionine zwitterion <=> 2 S-adenosyl-L-methionine + coproporphyrinogen III(4-)  (intracellular)
   Genes: TERTU_0214 or TERTU_1934 or TERTU_0042

15. Coproporphyrinogen:oxygen oxidoreductase(decarboxylating), EC 1.3.3.3
   2 H(+) + dioxygen + coproporphyrinogen III(4-) <=> 2 CO(2) + 2 H2O + protoporphyrinogen(2-)  (intracellular)
   Genes: TERTU_0042 or TERTU_0214 or TERTU_1934

16. Uroporphyrinogen-III carboxy-lyase, EC 4.1.1.37
   4 H(+) + uroporphyrinogen III(8-) <=> 4 CO(2) + coproporphyrinogen III(4-)  (intracellular)
   Genes: TERTU_3573

17. Uroporphyrinogen I carboxy-lyase, EC 4.1.1.37
   4 H(+) + uroporphyrinogen I <=> 4 CO(2) + coproporphyrinogen I  (intracellular)
   Genes: TERTU_3573

18. protoporphyrinogen IX:menaquinone oxidoreductase, EC 1.3.5.3
   Protoporphyrin + 3 Menaquinol <=> protoporphyrinogen(2-) + 3 Menaquinone  (intracellular)
   Genes: TERTU_0857

19. protoporphyrinogen-IX:oxygen oxidoreductase, EC 1.3.3.4
   3 hydrogen peroxide + Protoporphyrin <=> protoporphyrinogen(2-) + 3 dioxygen  (intracellular)
   Genes: TERTU_0857

20. Hydroxymethylbilane hydro-lyase(cyclizing), EC 4.2.1.75
   H2O + uroporphyrinogen III(8-) <=> preuroporphyrinogen(8-)  (intracellular)
   Genes: TERTU_0198

21. porphobilinogen:(4-[2-carboxyethyl]-3-[carboxymethyl]pyrrol-2-yl)methyltransferase (hydrolysing), EC 2.5.1.61, 4.2.1.24, 4.3.1.8
   H2O + 4 porphobilinogen(1-) <=> 4 NH4(+) + preuroporphyrinogen(8-)  (intracellular)
   Genes: TERTU_0197

22. 5-aminolevulinate hydro-lyase (adding 5-aminolevulinate and cyclizing; porphobilinogen-forming), EC 4.2.1.24
   H(+) + 2 H2O + porphobilinogen(1-) <=> 2 5-aminolevulinate  (intracellular)
   Genes: TERTU_0658

23. hydrogenobyrinic-acid-a,c-diamide:cobalt cobalt-ligase (ADP-forming), EC 6.6.1.2
   H2O + ATP + Co(2+) + hydrogenobyrinate a,c-diamide <=> 3 H(+) + ADP + phosphate + cob(II)yrinic acid a,c diamide(4-)  (intracellular)
   Genes: TERTU_3326

24. ATP:cob(I)yrinic acid-a,c-diamide Cobeta-adenosyltransferase, EC 2.5.1.17
   H(+) + ATP + Cob(I)yrinate a,c diamide <=> adenosylcob(III)yrinate a,c-diamide + triphosphate(4-)  (intracellular)
   Genes: TERTU_2422

25. R05225, EC 6.3.5.10
   4 H(+) + 4 ADP + adenosylcobyrate + 4 L-glutamate + 4 phosphate <=> adenosylcob(III)yrinate a,c-diamide + 4 H2O + 4 ATP + 4 L-glutamine zwitterion  (intracellular)
   Genes: TERTU_3614

26. ATP:cobinamide Cobeta-adenosyltransferase, EC 2.5.1.17
   H(+) + cob(I)inamide + ATP <=> triphosphate(4-) + adenosylcobinamide  (intracellular)
   Genes: TERTU_2422

27. R05221, EC 2.7.1.156
   H(+) + ADP + adenosylcobinamide phosphate(1-) <=> ATP + adenosylcobinamide  (intracellular)
   Genes: TERTU_3615

28. R06558, EC 2.7.1.156
   H(+) + GTP + adenosylcobinamide <=> H(+) + GDP(2-) + adenosylcobinamide phosphate(1-)  (intracellular)
   Genes: TERTU_3615

29. adenosylcobyric acid:(R)-1-aminopropan-2-yl phosphate ligase, EC 6.3.1.10
   H(+) + ADP + adenosylcobinamide phosphate(1-) + phosphate <=> (R)-1-ammoniopropan-2-yl phosphate(1-) + ATP + adenosylcobyrate  (intracellular)
   Genes: TERTU_3321 or TERTU_3323

30. adenosylcobyric acid:(R)-1-aminopropan-2-ol ligase (ADP-forming), EC 6.3.1.10
   H(+) + adenosylcobinamide + ADP + phosphate <=> (2R)-2-hydroxypropylammonium + ATP + adenosylcobyrate  (intracellular)
   Genes: TERTU_3321 or TERTU_3323

31. adenosylcobinamide amidohydrolase, EC 3.5.1.90
   H2O + adenosylcobinamide <=> (2R)-2-hydroxypropylammonium + adenosylcobyrate  (intracellular)
   Genes: TERTU_3321 or TERTU_3323